One subsystem of AGORA2 Enterococcus faecalis B1719, a genome-scale metabolic model of Enterococcus faecalis B1719, version 2.01: 11 reactions and 12 genes.

reaction | equation | compartment | EC | gene rule | PMID
acyl-carrier protein synthase | apoprotein + CoA => acyl carrier protein + H+ + adenosine 3,5-bismonophosphate(4-) | cytosol | 2.7.8.7 | S9I_RS08125 | -
3-methyl-2-oxobutanoate hydroxymethyltransferase | 3-methyl-2-oxobutanoate + H2O + 5,10-Methylenetetrahydrofolate => 2-Dehydropantoate + 5,6,7,8-Tetrahydrofolate | cytosol | 2.1.2.11 | 1157350.3.1806.peg | -
2-dehydropantoate 2-reductase | 2-Dehydropantoate + H+ + NADPH => NADP+ + (R)-Pantoate | cytosol | 1.1.1.169 | 1157350.3.1610.peg or 1157350.3.2304.peg or 1157350.3.511.peg | -
pantothenate synthase | beta-alanine + ATP + (R)-Pantoate => AMP + H+ + (R)-Pantothenate + Diphosphate | cytosol | 6.3.2.1 | 1157350.3.1805.peg | -
Pantothenate Kinase | ATP + (R)-Pantothenate => D-4-Phosphopantothenate + ADP + H+ | cytosol | 2.7.1.33 | 1157350.3.166_7.peg | -
Phosphopantothenate-Cysteine Ligase | D-4-Phosphopantothenate + ATP + L-cysteine => N-((R)-4-Phosphopantothenoyl)-L-cysteine + AMP + H+ + Diphosphate | cytosol | 6.3.2.-, 6.3.2.5 | S9I_RS16430 | -
Phosphopantothenoylcysteine Decarboxylase | N-((R)-4-Phosphopantothenoyl)-L-cysteine + H+ => CO2 + Pantetheine 4-phosphate | cytosol | 4.1.1.36 | 1157350.3.2468.peg | -
Phosphopantetheine Adenylyltransferase (Ec 2.7.7.3) | ATP + H+ + Pantetheine 4-phosphate => Dephospho-CoA + Diphosphate | cytosol | - | 1157350.3.2310_15.peg | -
Dephospho Coenzyme A Kinase | ATP + Dephospho-CoA => ADP + CoA + H+ | cytosol | 2.7.1.24 | 1157350.3.867_12.peg | -
ATP:Pantothenate 4-Phosphotransferase | ATP + pantetheine <=> ADP + H+ + Pantetheine 4-phosphate | cytosol | 2.7.1.33 | 1157350.3.166_7.peg | -
(R)-4-Phosphopantothenate:L-Cysteine Ligase Ec:6.3.2.5 | D-4-Phosphopantothenate + CTP + L-cysteine => N-((R)-4-Phosphopantothenoyl)-L-cysteine + CMP + H+ + Diphosphate | cytosol | 6.3.2.5 | 1157350.3.2467.peg | -

Genes: S9I_RS08125, 1157350.3.867_12.peg, 1157350.3.1610.peg, 1157350.3.2304.peg, 1157350.3.511.peg, 1157350.3.1806.peg, 1157350.3.1805.peg, 1157350.3.166_7.peg, 1157350.3.2468.peg, S9I_RS16430, 1157350.3.2310_15.peg, 1157350.3.2467.peg

Subsystem: CoA synthesis